Results_151015_negative_control_0.25_iMM904_NADcorrected_1127_FTHFLm_YPD_g_m_n_c (tlawrence3/Tasmanian-Devil): Histidine metabolism
Organism: Saccharomyces cerevisiae S288C
9 reactions and 11 genes.
The model file names no subsystems; reactions are grouped by the subsystem or pathway that their identifiers have in BiGG, VMH, KEGG or MetaCyc, so a group may be only a fragment of its pathway.

reaction | equation | compartment | EC | gene rule | PMID
R_IG3PS: Imidazole-glycerol-3-phosphate synthase | L_Glutamine + 5 5 phospho 1 deoxyribulos 1 ylamino methylideneamino 1 5 phosphoribosyl imidazole 4 carboxamide -> 5 Amino 1 5 Phospho D ribosyl imidazole 4 carboxamide + D erythro 1 Imidazol 4 yl glycerol 3 phosphate + L_Glutamate | cytosol | 2.4.2.-, 4.1.3.-, 4.3.2. | HIS7 [YBR248C] | -
R_IGPDH: Imidazoleglycerol-phosphate dehydratase | D erythro 1 Imidazol 4 yl glycerol 3 phosphate -> 3 Imidazol 4 yl 2 oxopropyl phosphate | cytosol | 4.2.1.19 | HIS3 [YOR202W] | -
R_HSTPT: Histidinol-phosphate transaminase | L_Glutamate + 3 Imidazol 4 yl 2 oxopropyl phosphate -> 2_Oxoglutarate + L Histidinol phosphate | cytosol | 2.6.1.9 | HIS5 [YIL116W] | -
R_HISTP: Histidinol-phosphatase | L Histidinol phosphate -> L_Histidinol | cytosol | 3.1.3.15 | HIS2 [YFR025C] | -
R_HISTD: Histidinol dehydrogenase | L_Histidinol -> L_Histidine | cytosol | 1.1.1.23 | HIS4 [YCL030C] | -
R_PRPPS: Phosphoribosylpyrophosphate synthetase | alpha D Ribose 5 phosphate <-> 5 Phospho alpha D ribose 1 diphosphate | cytosol | 2.7.6.1 | PRS2 [YER099C] or PRS5 [YOL061W] or PRS4 [YBL068W] or PRS3 [YHL011C] or PRS1 [YKL181W] | -
R_ATPPRT: ATP phosphoribosyltransferase | AMP + 5 Phospho alpha D ribose 1 diphosphate -> 1 5 Phosphoribosyl ATP | cytosol | 2.4.2.17 | HIS1 [YER055C] | -
R_PRATPP: Phosphoribosyl-ATP pyrophosphatase | 1 5 Phosphoribosyl ATP -> 1 5 Phosphoribosyl AMP | cytosol | 3.6.1.31 | HIS4 [YCL030C] | -
R_PRAMPC: Phosphoribosyl-AMP cyclohydrolase | 1 5 Phosphoribosyl AMP -> 1 5 Phosphoribosyl 5 5 phosphoribosylamino methylideneaminoimidazole 4 carboxamide | cytosol | 3.5.4.19 | HIS4 [YCL030C] | -